BiGGr 562_61487: Cofactor and Prosthetic Group Biosynthesis
Organism: Escherichia coli (genome 562.61487)
145 reactions and 132 genes.
The model file names no subsystems; reactions are grouped by the subsystem or pathway that their identifiers have in BiGG, VMH, KEGG or MetaCyc, so a group may be only a fragment of its pathway.

1. 3,4-Dihydroxy-2-butanone-4-phosphate synthase (DB4PS), EC 4.1.99.12
   D-ribulose 5-phosphate(2-) => (2S)-2-hydroxy-3-oxobutyl phosphate(2-) + formate + hydron  (cytosol)
   Genes: FPCKPFFP_02044
   Rhea 18457

2. 5-amino-6-(5-phosphoribosylamino)uracil reductase (APRAUR), EC 1.1.1.193
   5-amino-6-(5-phospho-D-ribosylamino)uracil(2-) + hydron + NADPH(4-) => 5-amino-6-(5-phosphoribitylamino)uracil(2-) + NADP(3-)  (cytosol)
   Genes: FPCKPFFP_04083
   Rhea 17845

3. pyrimidine phosphatase (PMDPHT), EC 3.1.3.-, 3.1.3.104
   5-amino-6-(5-phosphoribitylamino)uracil(2-) + H2O => 5-amino-6-(D-ribitylamino)uracil + phosphate  (cytosol)
   Genes: FPCKPFFP_04545 or FPCKPFFP_02815
   Rhea 25197

4. glutathione oxidoreductase (GTHOr), EC 1.8.1.7
   glutathione disulfide(2-) + hydron + NADPH(4-) <=> 2 glutathionate(1-) + NADP(3-)  (cytosol)
   Genes: FPCKPFFP_02480
   Rhea 11740

5. formaldehyde glutathione ligase (spontaneous) (FALGTHLs), EC 4.4.1.22
   formaldehyde + glutathionate(1-) <=> S-(hydroxymethyl)glutathione(1-)  (cytosol)
   Genes: none (spontaneous)
   Rhea 22488

6. formaldehyde dehydrogenase (FALDH2), EC 1.1.1, 1.1.1.284
   S-(hydroxymethyl)glutathione(1-) + NAD(1-) <=> S-formylglutathionate(1-) + hydron + NADH(2-)  (cytosol)
   Genes: FPCKPFFP_04033
   Rhea 19985

7. S-Formylglutathione hydralase (SFGTHi), EC 3.1.2.12
   S-formylglutathionate(1-) + H2O => formate + glutathionate(1-) + hydron  (cytosol)
   Genes: FPCKPFFP_00925 or FPCKPFFP_04032
   Rhea 14961

8. coproporphyrinogen oxidase (O2 required) (CPPPGO), EC 1.3.3.3
   coproporphyrinogen III(4-) + 2 hydron + dioxygen => 2 CO2 + 2 H2O + protoporphyrinogen(2-)  (cytosol)
   Genes: FPCKPFFP_01209
   Rhea 18257

9. protoporphyrinogen oxidase (aerobic) (PPPGO), EC 1.3.3.4
   1.5 dioxygen + protoporphyrinogen(2-) => 3 H2O + protoporphyrinate  (cytosol)
   Genes: FPCKPFFP_02870

10. Ferrochelatase (FCLT), EC 4.99.1.1
   iron(2+) + protoporphyrinate => 2 hydron + ferroheme b(2-)  (cytosol)
   Genes: FPCKPFFP_04143 or FPCKPFFP_01204 or FPCKPFFP_04780
   Rhea 22584

11. uroporphyrinogen decarboxylase (uroporphyrinogen III) (UPPDC1), EC 4.1.1.37
   4 hydron + uroporphyrinogen III(8-) => 4 CO2 + coproporphyrinogen III(4-)  (cytosol)
   Genes: FPCKPFFP_03083
   Rhea 19865

12. Oxygen Independent coproporphyrinogen-III oxidase (CPPPGO2), EC 1.3.98.3, 1.3.99.22
   2 (S)-S-adenosyl-L-methionine + coproporphyrinogen III(4-) => 2 CO2 + 2 5'-deoxyadenosine + 2 L-methionine + protoporphyrinogen(2-)  (cytosol)
   Genes: FPCKPFFP_02887

13. 5'-deoxyadenosine nuclosidase (5DOAN)
   5'-deoxyadenosine + H2O => 5-deoxy-D-ribose + adenine  (cytosol)
   Genes: FPCKPFFP_03783

14. protoporphyrinogen oxidase (anaerobic) (PPPGO3), EC 1.3.3.4
   3 fumarate(2-) + protoporphyrinogen(2-) => protoporphyrinate + 3 succinate(2-)  (cytosol)
   Genes: FPCKPFFP_02870

15. thiamine-phosphate diphosphorylase (TMPPP), EC 2.5.1.3
   4-amino-2-methyl-5-diphosphonatooxymethylpyrimidine(3-) + 4-methyl-5-(2-phosphonatooxyethyl)thiazole(2-) + hydron => diphosphate(3-) + thiamine(1+) monophosphate(2-)  (cytosol)
   Genes: FPCKPFFP_03079
   Rhea 22328

16. (L-seryl)adenylate synthase (SERASr)
   ATP(4-) + hydron + L-serine <=> diphosphate(3-) + L-seryl-AMP  (cytosol)
   Genes: FPCKPFFP_04284
   Rhea 28570

17. enterochelin synthase (ENTCS)
   3 2,3-dihydroxybenzoyl 5'-adenylate(1-) + 3 L-seryl-AMP => 6 adenosine 5'-monophosphate(2-) + enterobactin + 9 hydron  (cytosol)
   Genes: FPCKPFFP_04280
   Rhea 28566

18. phosphopantothenoylcysteine decarboxylase (PPCDC), EC 4.1.1.36
   N-[(R)-4-phosphonatopantothenoyl]-L-cysteinate(3-) + hydron => CO2 + D-pantetheine 4'-phosphate(2-)  (cytosol)
   Genes: FPCKPFFP_02636
   Rhea 16793

19. pantetheine-phosphate adenylyltransferase (PTPATi), EC 2.7.7.3
   ATP(4-) + hydron + D-pantetheine 4'-phosphate(2-) => 3'-dephospho-CoA(2-) + diphosphate(3-)  (cytosol)
   Genes: FPCKPFFP_02631
   Rhea 19801

20. dephospho-CoA kinase (DPCOAK), EC 2.7.1.24
   ATP(4-) + 3'-dephospho-CoA(2-) => ADP(3-) + coenzyme A(4-) + hydron  (cytosol)
   Genes: FPCKPFFP_03727
   Rhea 18245

21. ThDP adenylyl transferase (ThDPAT), EC 2.7.7
   ADP(3-) + hydron + thiamine(1+) diphosphate(3-) => adenosine thiamine triphosphate(2-) + phosphate  (cytosol)
   Rhea 35243

22. o-succinylbenzoate-CoA ligase (SUCBZL), EC 6.2.1.26
   ATP(4-) + coenzyme A(4-) + 2-succinatobenzoate => adenosine 5'-monophosphate(2-) + diphosphate(3-) + 4-(2-carboxyphenyl)-4-oxobutanoyl-CoA(5-)  (cytosol)
   Genes: FPCKPFFP_01051
   Rhea 17009

23. 1,4-dihydroxy-2-napthoyl-CoA synthase (DHNCOAS)
   hydron + 4-(2-carboxyphenyl)-4-oxobutanoyl-CoA(5-) => 1,4-dihydroxy-2-naphthoyl-CoA(4-) + H2O  (cytosol)
   Genes: FPCKPFFP_01053
   Rhea 26562

24. 1,4-dihydroxy-2-napthoyl-CoA thioesterase (DHNCOAT)
   1,4-dihydroxy-2-naphthoyl-CoA(4-) + H2O => coenzyme A(4-) + 1,4-dihydroxy-2-naphthoate + hydron  (cytosol)
   Genes: FPCKPFFP_00462
   Rhea 26309

25. 1,4-dihydroxy-2-naphthoate octaprenyltransferase (DHNAOT4), EC 2.5.1.74
   1,4-dihydroxy-2-naphthoate + hydron + all-trans-octaprenyl diphosphate(3-) => 2-demethylmenaquinol-8 + CO2 + diphosphate(3-)  (cytosol)
   Genes: FPCKPFFP_03010
   Rhea 30099

26. S-adenosylmethione:2-demthylmenaquinole methyltransferase (menaquinone 8) (AMMQLT8), EC 2.1.1.163
   2-demethylmenaquinol-8 + (S)-S-adenosyl-L-methionine => S-adenosyl-L-homocysteine zwitterion + hydron + menaquinol-8  (cytosol)
   Genes: FPCKPFFP_02855

27. nicotinamide-nucleotide adenylyltransferase (NMNAT), EC 2.7.7.1, 2.7.7.18
   ATP(4-) + hydron + NMN(-) => NAD(1-) + diphosphate(3-)  (cytosol)
   Genes: FPCKPFFP_03619 or FPCKPFFP_04336
   Rhea 21360

28. NAD kinase (NADK), EC 2.7.1.23
   ATP(4-) + NAD(1-) => ADP(3-) + hydron + NADP(3-)  (cytosol)
   Genes: FPCKPFFP_01376
   Rhea 18629

29. 2,3-dihydro-2,3-dihydroxybenzoate dehydrogenase (DHBD), EC 1.3.1.28
   2,3-dihydroxy-2,3-dihydrobenzoate + NAD(1-) <=> 2,3-dihydroxybenzoate + hydron + NADH(2-)  (cytosol)
   Genes: FPCKPFFP_04294

30. 2,3-dihydroxybenzoate adenylate synthase (DHBS), EC 2.7.7.58
   2,3-dihydroxybenzoate + ATP(4-) + hydron => 2,3-dihydroxybenzoyl 5'-adenylate(1-) + diphosphate(3-)  (cytosol)
   Genes: FPCKPFFP_04292
   Rhea 20229

31. 1-deoxy-D-xylulose 5-phosphate synthase (DXPS), EC 2.2.1.7
   glyceraldehyde 3-phosphate(2-) + hydron + pyruvate => CO2 + 1-deoxy-D-xylulose 5-phosphate(2-)  (cytosol)
   Genes: FPCKPFFP_04089

32. 1-deoxy-D-xylulose reductoisomerase (DXPRIi), EC 1.1.1.267
   1-deoxy-D-xylulose 5-phosphate(2-) + hydron + NADPH(4-) => 2-C-methyl-D-erythritol 4-phosphate(2-) + NADP(3-)  (cytosol)
   Genes: FPCKPFFP_03797
   Rhea 13717

33. 2-C-methyl-D-erythritol 4-phosphate cytidylyltransferase (MEPCT), EC 2.7.7.60
   2-C-methyl-D-erythritol 4-phosphate(2-) + CTP(4-) + hydron => 4-CDP-2-C-methyl-D-erythritol(2-) + diphosphate(3-)  (cytosol)
   Genes: FPCKPFFP_01481
   Rhea 13429

34. 4-(cytidine 5'-diphospho)-2-C-methyl-D-erythritol kinase (CDPMEK), EC 2.7.1.148
   4-CDP-2-C-methyl-D-erythritol(2-) + ATP(4-) => 4-CDP-2-C-methyl-D-erythritol 2-phosphate(4-) + ADP(3-) + hydron  (cytosol)
   Genes: FPCKPFFP_04944
   Rhea 18437

35. 2-C-methyl-D-erythritol 2,4-cyclodiphosphate synthase (MECDPS), EC 4.6.1.12
   4-CDP-2-C-methyl-D-erythritol 2-phosphate(4-) => 2-C-methyl-D-erythritol 2,4-cyclic diphosphate(2-) + cytidine 5'-monophosphate(2-)  (cytosol)
   Genes: FPCKPFFP_01480
   Rhea 23864

36. nicotinate-nucleotide diphosphorylase (carboxylating) (NNDPR), EC 2.4.2.19
   2 hydron + 5-O-phosphonato-alpha-D-ribofuranosyl diphosphate(5-) + quinolinate(2-) => CO2 + nicotinate D-ribonucleotide(2-) + diphosphate(3-)  (cytosol)
   Genes: FPCKPFFP_03732
   Rhea 12733

37. Nicotinate-nucleotide dimethylbenzimidazole phosphoribosyltransferase (NNDMBRT), EC 2.4.2.21
   5,6-dimethylbenzimidazole + nicotinate D-ribonucleotide(2-) => alpha-ribazole 5'-phosphate(2-) + hydron + nicotinate  (cytosol)
   Genes: FPCKPFFP_00752
   Rhea 11196

38. alpha-ribazole 5-phosphate phosphatase (RZ5PP), EC 3.1.3.73
   alpha-ribazole 5'-phosphate(2-) + H2O => phosphate + alpha-ribazole  (cytosol)
   Genes: FPCKPFFP_04335
   Rhea 24456

39. Adenosylcobalamin 5'-phosphate synthase (ADOCBLS), EC 2.7.8.26
   adenosylcobinamide guanosyl diphosphate(1-) + alpha-ribazole => cobamamide + guanosine 5'-monophosphate(2-) + hydron  (cytosol)
   Genes: FPCKPFFP_00753
   Rhea 16049

40. cob(I)alamin adenosyltransferase (CBLAT), EC 2.5.1.17
   ATP(4-) + cob(I)alamin(1-) + hydron <=> cobamamide + triphosphate(4-)  (cytosol)
   Genes: FPCKPFFP_00042

41. Cobinamide adenyltransferase (CBIAT), EC 2.5.1.17
   ATP(4-) + cobinamide + hydron <=> adenosylcobinamide + triphosphate(4-)  (cytosol)
   Genes: FPCKPFFP_00042

42. Adenosyl cobinamide kinase (ADOCBIK), EC 2.7.1.156
   adenosylcobinamide + ATP(4-) => adenosylcobinamide phosphate(1-) + ADP(3-) + hydron  (cytosol)
   Genes: FPCKPFFP_00754
   Rhea 15769

43. Adenosyl cobinamide phosphate guanyltransferase (ACBIPGT), EC 2.7.7.62
   adenosylcobinamide phosphate(1-) + GTP(4-) + hydron => adenosylcobinamide guanosyl diphosphate(1-) + diphosphate(3-)  (cytosol)
   Genes: FPCKPFFP_00754
   Rhea 22712

44. Octaprenyl-hydroxybenzoate decarboxylase (OPHBDC), EC 4.1.1.98
   4-hydroxy-3-octaprenylbenzoate + hydron => 2-octaprenylphenol + CO2  (cytosol)
   Genes: FPCKPFFP_01099 and FPCKPFFP_01473
   Rhea 27778

45. 2-Octaprenylphenol hydroxylase (anaerobic) (OPHHX3)
   2-octaprenylphenol + 2 ATP(4-) + 3 H2O + NAD(1-) => 3-(all-trans-octaprenyl)benzene-1,2-diol + 2 ADP(3-) + 3 hydron + NADH(2-) + 2 phosphate  (cytosol)

46. 2-octaprenyl-6-hydroxyphenol methylase (OHPHM), EC 2.1.1.222
   3-(all-trans-octaprenyl)benzene-1,2-diol + (S)-S-adenosyl-L-methionine => 2-methoxy-6-(all-trans-octaprenyl)phenol + S-adenosyl-L-homocysteine zwitterion + hydron  (cytosol)
   Genes: FPCKPFFP_01023

47. 2-octaprenyl-6-methoxyphenol hydroxylase (NADPH) (OMPHHXy)
   2-methoxy-6-(all-trans-octaprenyl)phenol + hydron + NADPH(4-) + dioxygen => 6-methoxy-2-octaprenylhydroquinone + H2O + NADP(3-)  (cytosol)
   Genes: FPCKPFFP_01676
   Rhea 29407

48. 2-Octaprenyl-6-methoxy-benzoquinol methylase (OMBZLM), EC 2.1.1.201
   6-methoxy-2-octaprenylhydroquinone + (S)-S-adenosyl-L-methionine => 5-methoxy-2-methyl-3-octaprenylhydroquinone + S-adenosyl-L-homocysteine zwitterion + hydron  (cytosol)
   Genes: FPCKPFFP_02855

49. 2-Octaprenyl-3-methyl-6-methoxy-1,4-benzoquinol hydroxylase (anaerobic) (OMMBLHX3)
   5-methoxy-2-methyl-3-octaprenylhydroquinone + 2 ATP(4-) + 3 H2O + NAD(1-) => 3-demethylubiquinol-8 + 2 ADP(3-) + 3 hydron + NADH(2-) + 2 phosphate  (cytosol)

50. 3-Dimethylubiquinonol 3-methyltransferase (DMQMT), EC 2.1.1.64
   3-demethylubiquinol-8 + (S)-S-adenosyl-L-methionine => S-adenosyl-L-homocysteine zwitterion + hydron + ubiquinol-8  (cytosol)
   Genes: FPCKPFFP_01023

51. 1-hydroxy-2-methyl-2-(E)-butenyl 4-diphosphate reductase (dmpp) (DMPPS), EC 1.17.1.2
   (2E)-4-hydroxy-3-methylbut-2-enyl diphosphate(3-) + hydron + NADH(2-) => prenyl diphosphate(3-) + H2O + NAD(1-)  (cytosol)
   Genes: FPCKPFFP_03655

52. dimethylallyltranstransferase (DMATT), EC 2.5.1.1
   prenyl diphosphate(3-) + isopentenyl diphosphate(3-) => geranyl diphosphate(3-) + diphosphate(3-)  (cytosol)
   Genes: FPCKPFFP_04090
   Rhea 22408

53. geranyltranstransferase (GRTT), EC 2.5.1.10
   geranyl diphosphate(3-) + isopentenyl diphosphate(3-) => 2-trans,6-trans-farnesyl diphosphate(3-) + diphosphate(3-)  (cytosol)
   Genes: FPCKPFFP_04090
   Rhea 19361

54. Undecaprenyl diphosphate synthase (UDCPDPS), EC 2.5.1, 2.5.1.31, 2.5.1.
   2-trans,6-trans-farnesyl diphosphate(3-) + 8 isopentenyl diphosphate(3-) => 8 diphosphate(3-) + ditrans,polycis-undecaprenyl diphosphate(3-)  (cytosol)
   Genes: FPCKPFFP_03798
   Rhea 27551

55. Octaprenyl pyrophosphate synthase (OCTDPS), EC 2.5.1.90
   2-trans,6-trans-farnesyl diphosphate(3-) + 5 isopentenyl diphosphate(3-) => all-trans-octaprenyl diphosphate(3-) + 5 diphosphate(3-)  (cytosol)
   Genes: FPCKPFFP_02176
   Rhea 27798

56. Hydroxybenzoate octaprenyltransferase (HBZOPT), EC 2.5.1.39
   4-hydroxybenzoate + all-trans-octaprenyl diphosphate(3-) => 4-hydroxy-3-octaprenylbenzoate + diphosphate(3-)  (cytosol)
   Genes: FPCKPFFP_03131
   Rhea 27782

57. isopentenyl-diphosphate D-isomerase (IPDDI), EC 5.3.3.2
   isopentenyl diphosphate(3-) <=> prenyl diphosphate(3-)  (cytosol)
   Genes: FPCKPFFP_01659
   Rhea 23284

58. NAD nucleosidase (NADN), EC 3.2.2.5, 3.2.2.6, 3.5.1.-
   H2O + NAD(1-) => ADP-D-ribose(2-) + hydron + nicotinamide  (cytosol)
   Rhea 16301

59. 1-hydroxy-2-methyl-2-(E)-butenyl 4-diphosphate reductase (ipdp) (IPDPS), EC 1.17.1.2
   (2E)-4-hydroxy-3-methylbut-2-enyl diphosphate(3-) + hydron + NADH(2-) => H2O + isopentenyl diphosphate(3-) + NAD(1-)  (cytosol)
   Genes: FPCKPFFP_03655

60. Pyridoxine 5'-phosphate synthase (PDX5PS)
   1-deoxy-D-xylulose 5-phosphate(2-) + NAD(1-) + 4-(phosphonatooxy)-L-threonine(2-) => CO2 + 2 H2O + hydron + NADH(2-) + pyridoxine 5'-phosphate(2-) + phosphate  (cytosol)
   Genes: FPCKPFFP_01326 and FPCKPFFP_03681

61. diaminohydroxyphosphoribosylaminopryrimidine deaminase (25drapp) (DHPPDA2), EC 3.5.4.26
   2,5-diamino-6-(1-D-ribosylamino)pyrimidin-4(3H)-one 5'-phosphate(2-) + H2O + hydron => 5-amino-6-(5-phospho-D-ribosylamino)uracil(2-) + ammonium  (cytosol)
   Genes: FPCKPFFP_04083

62. aspartate 1-decarboxylase (ASP1DC), EC 4.1.1.11, 4.1.1.15
   L-aspartate(1-) + hydron => beta-alanine + CO2  (cytosol)
   Genes: FPCKPFFP_03754
   Rhea 19497

63. pantothenate synthase (PANTS), EC 6.3.2.1
   beta-alanine + ATP(4-) + (R)-pantoate => adenosine 5'-monophosphate(2-) + hydron + (R)-pantothenate + diphosphate(3-)  (cytosol)
   Genes: FPCKPFFP_03757
   Rhea 10912

64. Biotin sulfoxide reductase (BSORy), EC 1.-.-.-
   biotinate sulfoxide(1-) + hydron + NADPH(4-) => biotinate + H2O + NADP(3-)  (cytosol)
   Genes: FPCKPFFP_02549
   Rhea 30535

65. NADP phosphatase (NADPPPS), EC 3.1.3.-, 3.1.3.1, 3.1.3.2
   H2O + NADP(3-) => NAD(1-) + phosphate  (cytosol)
   Rhea 28050

66. Erythrose 4-phosphate dehydrogenase (E4PD), EC 1.2.1.72
   D-erythrose 4-phosphate(2-) + H2O + NAD(1-) <=> 4-O-phosphonato-D-erythronate(3-) + 2 hydron + NADH(2-)  (cytosol)
   Genes: FPCKPFFP_01694 or FPCKPFFP_00544 or FPCKPFFP_00148
   Rhea 12056

67. Erythronate 4-phosphate (4per) dehydrogenase (PERD), EC 1.1.1.290
   4-O-phosphonato-D-erythronate(3-) + NAD(1-) <=> hydron + NADH(2-) + (R)-3-hydroxy-2-oxo-4-(phosphonatoooxy)butanoate  (cytosol)
   Genes: FPCKPFFP_01108
   Rhea 18829

68. Biotin sulfoxide reductase (BSORx)
   biotinate sulfoxide(1-) + hydron + NADH(2-) => biotinate + H2O + NAD(1-)  (cytosol)
   Genes: FPCKPFFP_02549
   Rhea 30531

69. pyridoxine 5'-phosphate oxidase (anaerboic (PDX5PO2)
   NAD(1-) + pyridoxine 5'-phosphate(2-) => hydron + NADH(2-) + pyridoxal 5'-phosphate(2-)  (cytosol)

70. flavin reductase (FLVR), EC 1.5.1.30, 1.5.1.41
   hydron + NADPH(4-) + riboflavin => NADP(3-) + 1,5-dihydroriboflavin  (cytosol)
   Genes: FPCKPFFP_02864 or (FPCKPFFP_01499 and FPCKPFFP_01498)
   Rhea 19377

71. dihydrofolate reductase (DHFR), EC 1.5.1.3
   dihydrofolate(2-) + hydron + NADPH(4-) <=> NADP(3-) + (6S)-5,6,7,8-tetrahydrofolate(2-)  (cytosol)
   Genes: FPCKPFFP_00379 or FPCKPFFP_03674
   Rhea 15009

72. 2-dehydropantoate 2-reductase (DPR), EC 1.1.1.169
   2-dehydropantoate + hydron + NADPH(4-) => NADP(3-) + (R)-pantoate  (cytosol)
   Genes: FPCKPFFP_04094 or FPCKPFFP_02776
   Rhea 16233

73. flavin reductase (NAD) (FLVRx), EC 1.5.1.36, 1.5.1.41
   hydron + NADH(2-) + riboflavin => NAD(1-) + 1,5-dihydroriboflavin  (cytosol)
   Genes: FPCKPFFP_02864
   Rhea 31455

74. 7-cyano-7-deazaguanine reductase (CDGR), EC 1.7.1.13
   3 hydron + 2 NADPH(4-) + 7-cyano-7-deazaguanine => 2 NADP(3-) + 7-ammoniomethyl-7-deazaguanine  (cytosol)
   Genes: FPCKPFFP_03391
   Rhea 13409

75. 7-deaza-7-carboxyguanine synthase (CDGS), EC 4.3.99.3
   5,6,7,8-tetrahydropterin-6-carboxylate + hydron => 7-carboxylato-7-deazaguanine + ammonium  (cytosol)
   Rhea 27974

76. 7-cyano-7-carbaguanine synthase (CCGS), EC 6.3.4.20
   ATP(4-) + 7-carboxylato-7-deazaguanine + ammonium => ADP(3-) + H2O + hydron + phosphate + 7-cyano-7-deazaguanine  (cytosol)
   Genes: FPCKPFFP_04113
   Rhea 27982

77. Dihydromonapterin reductase (DHMPTR)
   7,8-dihydromonapterin + hydron + NADPH(4-) => NADP(3-) + tetrahydromonapterin  (cytosol)
   Genes: FPCKPFFP_00379

78. 2-succinyl-5-enolpyruvyl-6-hydroxy-3-cyclohexene-1-carboxylate synthase (SEPHCHCS), EC 2.2.1.9
   2-oxoglutarate(2-) + hydron + isochorismate(2-) => (1R,2S,5S,6S)-2-(3-carboxylatopropanoyl)-5-[(1-carboxylatovinyl)oxy]-6-hydroxycyclohex-3-ene-1-carboxylate + CO2  (cytosol)
   Genes: FPCKPFFP_01055
   Rhea 25593

79. 2-succinyl-6-hydroxy-2,4-cyclohexadiene 1-carboxylate synthase (SHCHCS3), EC 4.2.99.20
   (1R,2S,5S,6S)-2-(3-carboxylatopropanoyl)-5-[(1-carboxylatovinyl)oxy]-6-hydroxycyclohex-3-ene-1-carboxylate => (1R,6R)-2-(3-carboxylatopropanoyl)-6-hydroxycyclohexa-2,4-diene-1-carboxylate + pyruvate  (cytosol)
   Genes: FPCKPFFP_01054
   Rhea 25597

80. O-succinylbenzoate-CoA synthase (SUCBZS), EC 4.2.1.113
   (1R,6R)-2-(3-carboxylatopropanoyl)-6-hydroxycyclohexa-2,4-diene-1-carboxylate => H2O + 2-succinatobenzoate  (cytosol)
   Genes: FPCKPFFP_01052
   Rhea 10196

81. 2-Octaprenyl-3-methyl-6-methoxy-1,4-benzoquinol hydroxylase (NADPHl) (OMMBLHXy)
   5-methoxy-2-methyl-3-octaprenylhydroquinone + hydron + NADPH(4-) + dioxygen => 3-demethylubiquinol-8 + H2O + NADP(3-)  (cytosol)
   Genes: FPCKPFFP_04352

82. 2-Octaprenylphenol hydroxylase (NADPH) (OPHHXy)
   2-octaprenylphenol + hydron + NADPH(4-) + dioxygen => 3-(all-trans-octaprenyl)benzene-1,2-diol + H2O + NADP(3-)  (cytosol)
   Genes: FPCKPFFP_01675
   Rhea 27790

83. alanine transaminase (ALATA_L2)
   L-alanine + pyridoxal 5'-phosphate(2-) => pyridoxamine 5'-phosphate(1-) + pyruvate  (cytosol)
   Genes: FPCKPFFP_04571 or FPCKPFFP_01313
   Rhea 30023

84. pyridoxamine 5'-phosphate oxidase (PYAM5PO), EC 1.4.3.5
   H2O + dioxygen + pyridoxamine 5'-phosphate(1-) => hydrogen peroxide + ammonium + pyridoxal 5'-phosphate(2-)  (cytosol)
   Genes: FPCKPFFP_00412
   Rhea 15817

85. D-alanine transaminase (ALATA_D2)
   D-alanine + pyridoxal 5'-phosphate(2-) => pyridoxamine 5'-phosphate(1-) + pyruvate  (cytosol)
   Genes: FPCKPFFP_01313 or FPCKPFFP_04571
   Rhea 28562

86. hypothetical enyme (HYPOE), EC 3.1.3.74
   H2O + pyridoxamine 5'-phosphate(1-) => phosphate + pyridoxaminium(1+)  (cytosol)
   Rhea 25135

87. Pyridoxal 5-phosphate phosphatase (PYDXPP), EC 3.1.3.74
   H2O + pyridoxal 5'-phosphate(2-) => phosphate + pyridoxal  (cytosol)
   Genes: FPCKPFFP_04115 or FPCKPFFP_02829 or FPCKPFFP_04465 or FPCKPFFP_04362
   Rhea 20533

88. O-Phospho-4-hydroxy-L-threonine:2-oxoglutarate aminotransferase (OHPBAT), EC 2.6.1.52
   L-glutamate(1-) + (R)-3-hydroxy-2-oxo-4-(phosphonatoooxy)butanoate <=> 2-oxoglutarate(2-) + 4-(phosphonatooxy)-L-threonine(2-)  (cytosol)
   Genes: FPCKPFFP_04606
   Rhea 16573

89. pantothenate kinase (PNTK), EC 2.7.1.33
   ATP(4-) + (R)-pantothenate => (R)-4'-phosphonatopantothenate(3-) + ADP(3-) + hydron  (cytosol)
   Genes: FPCKPFFP_03061
   Rhea 16373

90. Pyridoxine 5-phosphate phosphatase (PDXPP), EC 3.1.3.74
   H2O + pyridoxine 5'-phosphate(2-) => phosphate + pyridoxine  (cytosol)
   Genes: FPCKPFFP_04465
   Rhea 25112

91. pyridoxine kinase (PYDXNK), EC 2.7.1.35
   ATP(4-) + pyridoxine => ADP(3-) + hydron + pyridoxine 5'-phosphate(2-)  (cytosol)
   Genes: FPCKPFFP_01192
   Rhea 25108

92. pyridoxine 5'-phosphate oxidase (PDX5POi), EC 1.4.3.5
   dioxygen + pyridoxine 5'-phosphate(2-) => hydrogen peroxide + pyridoxal 5'-phosphate(2-)  (cytosol)
   Genes: FPCKPFFP_00412
   Rhea 15149

93. nicotinamidase (NNAM), EC 3.5.1.19
   H2O + nicotinamide => nicotinate + ammonium  (cytosol)
   Genes: FPCKPFFP_00541
   Rhea 14545

94. nicotinic acid mononucleotide pyrophosphorylase (NAMNPP), EC 6.3.4.21
   ATP(4-) + H2O + nicotinate + 5-O-phosphonato-alpha-D-ribofuranosyl diphosphate(5-) => ADP(3-) + nicotinate D-ribonucleotide(2-) + phosphate + diphosphate(3-)  (cytosol)
   Genes: FPCKPFFP_04631
   Rhea 36163

95. thiazole phosphate synthesis (THZPSN)
   ATP(4-) + L-cysteine zwitterion + 1-deoxy-D-xylulose 5-phosphate(2-) + L-tyrosine => p-hydroxybenzyl alcohol + 4-methyl-5-(2-phosphonatooxyethyl)thiazole(2-) + L-alanine + adenosine 5'-monophosphate(2-) + CO2 + H2O + hydron + diphosphate(3-)  (cytosol)
   Genes: FPCKPFFP_02098

96. triphosphoribosyl-dephospho-CoA synthase (TPRDCOAS), EC 2.4.2.52
   ATP(4-) + 3'-dephospho-CoA(2-) => 2'-(5-triphosphoribosyl)-3'-dephospho-CoA(6-) + adenine  (cytosol)
   Genes: FPCKPFFP_04311
   Rhea 15117

97. thiamine-phosphate kinase (TMPK), EC 2.7.4.16
   ATP(4-) + thiamine(1+) monophosphate(2-) => ADP(3-) + thiamine(1+) diphosphate(3-)  (cytosol)
   Genes: FPCKPFFP_04086
   Rhea 15913

98. thiamin pyrophosphatase (TDP), EC 3.6.1, 3.6.1.-, 3.6.1.15
   H2O + thiamine(1+) diphosphate(3-) => hydron + phosphate + thiamine(1+) monophosphate(2-)  (cytosol)
   Genes: FPCKPFFP_04889
   Rhea 27998

99. riboflavin synthase (RBFSb), EC 2.5.1.9
   2 6,7-dimethyl-8-(1-D-ribityl)lumazine => 5-amino-6-(D-ribitylamino)uracil + riboflavin  (cytosol)
   Genes: FPCKPFFP_00438
   Rhea 20772

100. hydroxymethylpyrimidine kinase (ATP) (HMPK1), EC 2.7.1.49
   4-amino-5-hydroxymethyl-2-methylpyrimidine + ATP(4-) => 4-amino-2-methyl-5-phosphonatooxymethylpyrimidine(2-) + ADP(3-) + hydron  (cytosol)
   Genes: FPCKPFFP_00867 or FPCKPFFP_01192
   Rhea 23096

101. phosphomethylpyrimidine kinase (PMPK), EC 2.7.4.7
   4-amino-2-methyl-5-phosphonatooxymethylpyrimidine(2-) + ATP(4-) => 4-amino-2-methyl-5-diphosphonatooxymethylpyrimidine(3-) + ADP(3-)  (cytosol)
   Genes: FPCKPFFP_00867
   Rhea 19893

102. 2-Methyl-4-amino-5-hydroxymethylpyrimidine diphosphatase (2MAHMP)
   4-amino-2-methyl-5-diphosphonatooxymethylpyrimidine(3-) + H2O => 4-amino-2-methyl-5-phosphonatooxymethylpyrimidine(2-) + hydron + phosphate  (cytosol)
   Genes: FPCKPFFP_04115 or FPCKPFFP_04889
   Rhea 27914

103. isochorismate synthase (ICHORS), EC 5.4.4.2
   chorismate(2-) <=> isochorismate(2-)  (cytosol)
   Genes: FPCKPFFP_01056
   Rhea 18985

104. isochorismatase (ICHORT), EC 3.3.2.1
   H2O + isochorismate(2-) => 2,3-dihydroxy-2,3-dihydrobenzoate + pyruvate  (cytosol)
   Genes: FPCKPFFP_04293

105. glutamate-1-semialdehyde aminotransferase (G1SAT), EC 5.4.3.8
   (S)-4-amino-5-oxopentanoic acid <=> 5-aminolevulinic acid  (cytosol)
   Genes: FPCKPFFP_03778
   Rhea 14265

106. porphobilinogen synthase (PPBNGS), EC 4.2.1.24
   2 5-aminolevulinic acid => 2 H2O + hydron + porphobilinogen(1-)  (cytosol)
   Genes: FPCKPFFP_04043
   Rhea 24064

107. hydroxymethylbilane synthase (HMBS), EC 2.5.1.61, 4.3.1.8
   H2O + 4 porphobilinogen(1-) => preuroporphyrinogen(8-) + 4 ammonium  (cytosol)
   Genes: FPCKPFFP_02806
   Rhea 13185

108. uroporphyrinogen-III synthase (UPP3S), EC 4.2.1.75
   preuroporphyrinogen(8-) => H2O + uroporphyrinogen III(8-)  (cytosol)
   Genes: FPCKPFFP_02805
   Rhea 18965

109. uroporphyrinogen methyltransferase (UPP3MT), EC 2.1.1.107
   2 (S)-S-adenosyl-L-methionine + uroporphyrinogen III(8-) => 2 S-adenosyl-L-homocysteine zwitterion + precorrin-2(7-) + hydron  (cytosol)
   Genes: FPCKPFFP_02351

110. 4-amino-4-deoxychorismate synthase (ADCS), EC 2.6.1.85
   chorismate(2-) + L-glutamine => 4-amino-4-deoxychorismate(1-) + L-glutamate(1-)  (cytosol)
   Genes: FPCKPFFP_00576 and FPCKPFFP_02343
   Rhea 11672

111. 4-aminobenzoate synthase (ADCL), EC 4.1.3.38
   4-amino-4-deoxychorismate(1-) => 4-aminobenzoate + hydron + pyruvate  (cytosol)
   Genes: FPCKPFFP_04851 or FPCKPFFP_03130
   Rhea 16201

112. dihydropteroate synthase (DHPS2_1), EC 2.5.1.15
   4-aminobenzoate + (2-amino-4-hydroxy-7,8-dihydropteridin-6-yl)methyl diphosphate(3-) => 7,8-dihydropteroate + diphosphate(3-)  (cytosol)
   Genes: FPCKPFFP_02166

113. dihydrofolate synthase (DHFS), EC 6.3.2.12, 6.3.2.17
   ATP(4-) + 7,8-dihydropteroate + L-glutamate(1-) => ADP(3-) + dihydrofolate(2-) + hydron + phosphate  (cytosol)
   Genes: FPCKPFFP_01103
   Rhea 23584

114. p-aminobenzoyl-glutamate hydrolase (4ABZGLUH)
   N-(4-aminobenzoyl)-L-glutamate + H2O <=> 4-aminobenzoate + L-glutamate(1-)  (cytosol)
   Genes: GAP
   Rhea 35495

115. gamma-glutamylcysteine synthetase (GLUCYS), EC 6.3.2.2
   ATP(4-) + L-cysteine zwitterion + L-glutamate(1-) => ADP(3-) + L-gamma-glutamyl-L-cysteinate(1-) + hydron + phosphate  (cytosol)
   Genes: FPCKPFFP_01415
   Rhea 13285

116. glutathione synthetase (GTHS), EC 6.3.2.3
   ATP(4-) + L-gamma-glutamyl-L-cysteinate(1-) + glycine => ADP(3-) + glutathionate(1-) + hydron + phosphate  (cytosol)
   Genes: FPCKPFFP_01713
   Rhea 13557

117. nicotinamide-nucleotide amidase (NMNDA), EC 3.5.1.42
   H2O + NMN(-) => ammonium + nicotinate D-ribonucleotide(2-)  (cytosol)
   Genes: FPCKPFFP_01428
   Rhea 12400

118. NAD synthase (nh3) (NADS1), EC 6.3.1.5, 6.3.5.1
   ATP(4-) + deamido-NAD(2-) + ammonium => adenosine 5'-monophosphate(2-) + hydron + NAD(1-) + diphosphate(3-)  (cytosol)
   Genes: FPCKPFFP_00514
   Rhea 21188

119. 1-Deoxy-D-xylulose kinase (DXYLK), EC 2.7.1
   ATP(4-) + 1-deoxy-D-xylulose => ADP(3-) + 1-deoxy-D-xylulose 5-phosphate(2-) + hydron  (cytosol)
   Genes: FPCKPFFP_02562
   Rhea 27990

120. 3-methyl-2-oxobutanoate hydroxymethyltransferase (MOHMT), EC 2.1.2.11
   3-methyl-2-oxobutanoate + H2O + (6R)-5,10-methylenetetrahydrofolate(2-) => 2-dehydropantoate + (6S)-5,6,7,8-tetrahydrofolate(2-)  (cytosol)
   Genes: FPCKPFFP_03758
   Rhea 11824

121. thiamine kinase (TMK), EC 2.7.1.89
   ATP(4-) + thiamine(1+) => ADP(3-) + hydron + thiamine(1+) monophosphate(2-)  (cytosol)
   Genes: FPCKPFFP_04861
   Rhea 12012

122. Chorismate pyruvate lyase (CHRPL), EC 4.1.3.40
   chorismate(2-) => 4-hydroxybenzoate + pyruvate  (cytosol)
   Genes: FPCKPFFP_03130 or FPCKPFFP_04851
   Rhea 16505

123. L-aspartate oxidase (ASPO3)
   L-aspartate(1-) + ubiquinone-8 => hydron + iminoaspartate + ubiquinol-8  (cytosol)
   Genes: FPCKPFFP_01336
   Rhea 28683

124. quinolinate synthase (QULNS_1), EC 2.5.1.72
   glycerone phosphate(2-) + iminoaspartate => 2 H2O + phosphate + quinolinate(2-)  (cytosol)
   Genes: FPCKPFFP_04449
   Rhea 25888

125. L-aspartate oxidase (ASPO5), EC 1.5.99
   L-aspartate(1-) + fumarate(2-) => hydron + iminoaspartate + succinate(2-)  (cytosol)
   Genes: FPCKPFFP_01336
   Rhea 30043

126. L-aspartate oxidase (ASPO4)
   L-aspartate(1-) + menaquinone-8 => hydron + iminoaspartate + menaquinol-8  (cytosol)
   Genes: FPCKPFFP_01336
   Rhea 29191

127. L-aspartate oxidase (ASPO6), EC 1.4.3.16
   L-aspartate(1-) + dioxygen => hydrogen peroxide + hydron + iminoaspartate  (cytosol)
   Genes: FPCKPFFP_01336
   Rhea 25876

128. 2,3-dihydroxybenzoylserine hydrolase (DHBSH)
   N-(2,3-dihydroxybenzoyl)-L-serinate + H2O => 2,3-dihydroxybenzoate + L-serine  (cytosol)

129. NMN nucleosidase (NMNN), EC 3.2.2.14
   H2O + NMN(-) => hydron + nicotinamide + D-ribofuranose 5-phosphate(2-)  (cytosol)
   Rhea 23140

130. adenosylmethionine-8-amino-7-oxononanoate transaminase (AMAOTr), EC 2.6.1.62
   (8S)-8-amino-7-oxononanoic acid zwitterion + (S)-S-adenosyl-L-methionine <=> S-adenosyl-4-methylthio-2-oxobutanoate + (7R,8S)-7,8-diammoniononanoate  (cytosol)
   Genes: FPCKPFFP_04473

131. dethiobiotin synthase (DBTS), EC 6.3.3.3
   ATP(4-) + CO2 + (7R,8S)-7,8-diammoniononanoate => ADP(3-) + (4R,5S)-dethiobiotin(1-) + 3 hydron + phosphate  (cytosol)
   Genes: FPCKPFFP_04477
   Rhea 15805

132. glutathione hydralase (periplasmic) (GTHRDHpp), EC 3.4.19, 3.4.19.13
   glutathionate(1-) + H2O => L-cysteinylglycine zwitterion + L-glutamate(1-)  (periplasm)
   Genes: FPCKPFFP_02429
   Rhea 28807

133. Malonyl-CoA methyltransferase (MALCOAMT)
   (S)-S-adenosyl-L-methionine + malonyl-CoA(5-) => S-adenosyl-L-homocysteine zwitterion + malonyl-CoA methyl ester(4-)  (cytosol)
   Genes: FPCKPFFP_04476

134. tyrosine lyase (TYRL), EC 4.1.99.19
   (S)-S-adenosyl-L-methionine + NADPH(4-) + L-tyrosine => p-cresol + 5'-deoxyadenosine + dehydroglycinate + hydron + L-methionine + NADP(3-)  (cytosol)
   Genes: FPCKPFFP_03076

135. carboxy-S-adenosyl-L-methionine synthase (CXSAMS)
   (S)-S-adenosyl-L-methionine + prephenate(2-) => S-adenosyl-S-carboxymethyl-L-homocysteine dizwitterion + H2O + keto-phenylpyruvate  (cytosol)
   Genes: FPCKPFFP_00636

136. 4-Hydroxy-L-threonine kinase (4HTHRK), EC 2.7.1
   4-hydroxy-L-threonine + ATP(4-) => ADP(3-) + hydron + 4-(phosphonatooxy)-L-threonine(2-)  (cytosol)
   Genes: FPCKPFFP_03635
   Rhea 28787

137. GTP cyclohydrolase II (25drapp) (GTPCII2), EC 3.5.4.25
   GTP(4-) + 3 H2O => 2,5-diamino-6-(1-D-ribosylamino)pyrimidin-4(3H)-one 5'-phosphate(2-) + formate + 2 hydron + diphosphate(3-)  (cytosol)
   Genes: FPCKPFFP_00051

138. GTP diphosphokinase (GTPDPK), EC 2.7.6.5
   ATP(4-) + GTP(4-) => adenosine 5'-monophosphate(2-) + guanosine 3'-diphosphate 5'-triphosphate(7-) + hydron  (cytosol)
   Genes: FPCKPFFP_01517
   Rhea 22088

139. guanosine 3'-diphosphate 5'-triphosphate 3'-diphosphatase (GDPTPDP), EC 3.1.7.2
   guanosine 3'-diphosphate 5'-triphosphate(7-) + H2O => GTP(4-) + diphosphate(3-)  (cytosol)
   Genes: FPCKPFFP_02646
   Rhea 33055

140. GTP cyclohydrolase I (GTPCI), EC 3.5.4.16
   GTP(4-) + H2O => 7,8-dihydroneopterin 3'-triphosphate(4-) + formate + hydron  (cytosol)
   Genes: FPCKPFFP_00924
   Rhea 17473

141. Dihydroneopterin triphosphate pyrophosphatase (DNTPPA), EC 3.6.1.67
   7,8-dihydroneopterin 3'-triphosphate(4-) + H2O => 7,8-dihydroneopterin 3'-phosphate(2-) + hydron + diphosphate(3-)  (cytosol)
   Genes: FPCKPFFP_00631 or FPCKPFFP_03724
   Rhea 25302

142. dihydroneopterin triphosphate 2'-epimerase (DHPTPE), EC 5.1.99.
   7,8-dihydroneopterin 3'-triphosphate(4-) <=> 7,8-dihydromonapterin 3-triphosphate(4-)  (cytosol)
   Genes: FPCKPFFP_01091
   Rhea 28346

143. 6-carboxy-5,6,7,8-tetrahydropterin synthase (CPH4S), EC 4.1.2.50
   7,8-dihydroneopterin 3'-triphosphate(4-) + H2O => acetaldehyde + 5,6,7,8-tetrahydropterin-6-carboxylate + hydron + triphosphate(4-)  (cytosol)
   Genes: FPCKPFFP_01500
   Rhea 27966

144. guanosine-3',5'-bis(diphosphate) 3'-diphosphatase (PPGPPDP), EC 3.1.7.2
   H2O + guanosine 3',5'-bis(diphosphate)(6-) => GDP(3-) + diphosphate(3-)  (cytosol)
   Genes: FPCKPFFP_02646
   Rhea 14253

145. GDP diphosphokinase (GDPDPK), EC 2.7.6.5
   ATP(4-) + GDP(3-) => adenosine 5'-monophosphate(2-) + hydron + guanosine 3',5'-bis(diphosphate)(6-)  (cytosol)
   Genes: FPCKPFFP_01517 or FPCKPFFP_02646
   Rhea 28098

Genes: FPCKPFFP_04571, FPCKPFFP_01313, FPCKPFFP_04083, FPCKPFFP_02044, FPCKPFFP_00438, FPCKPFFP_04545, FPCKPFFP_02815, FPCKPFFP_01209, FPCKPFFP_02480, FPCKPFFP_04090, FPCKPFFP_02805, FPCKPFFP_03083, FPCKPFFP_03798, FPCKPFFP_03079, FPCKPFFP_02636, FPCKPFFP_01192, FPCKPFFP_00412, FPCKPFFP_04606, FPCKPFFP_03619, FPCKPFFP_04336, FPCKPFFP_00867, FPCKPFFP_01376, FPCKPFFP_01056, FPCKPFFP_01052, FPCKPFFP_04294, FPCKPFFP_04293, FPCKPFFP_04115, FPCKPFFP_02829, FPCKPFFP_04465, FPCKPFFP_04362, FPCKPFFP_03778, FPCKPFFP_04089, FPCKPFFP_04944, FPCKPFFP_01480, FPCKPFFP_03732, FPCKPFFP_01023, FPCKPFFP_02631, FPCKPFFP_03797, FPCKPFFP_00051, FPCKPFFP_01099, FPCKPFFP_01473, FPCKPFFP_00576, FPCKPFFP_02343, FPCKPFFP_04851, FPCKPFFP_03130, FPCKPFFP_04335, FPCKPFFP_01517, FPCKPFFP_04143, FPCKPFFP_01204, FPCKPFFP_04780, FPCKPFFP_03131, FPCKPFFP_03061, FPCKPFFP_02176, FPCKPFFP_03727, FPCKPFFP_03655, FPCKPFFP_01428, FPCKPFFP_00541, FPCKPFFP_03754, FPCKPFFP_04477, FPCKPFFP_01415, FPCKPFFP_00514, FPCKPFFP_00754, FPCKPFFP_00753, FPCKPFFP_04086, FPCKPFFP_02562, FPCKPFFP_01326, FPCKPFFP_03681, FPCKPFFP_04043, FPCKPFFP_04280, FPCKPFFP_03758, FPCKPFFP_04861, FPCKPFFP_04284, FPCKPFFP_02549, FPCKPFFP_00924, FPCKPFFP_01103, FPCKPFFP_01336, FPCKPFFP_02166, FPCKPFFP_04449, FPCKPFFP_00042, FPCKPFFP_04889, FPCKPFFP_02864, FPCKPFFP_01499, FPCKPFFP_01498, FPCKPFFP_02646, FPCKPFFP_00631, FPCKPFFP_03724, FPCKPFFP_04033, FPCKPFFP_01091, FPCKPFFP_02806, FPCKPFFP_01481, FPCKPFFP_04631, FPCKPFFP_00379, FPCKPFFP_03674, FPCKPFFP_00752, FPCKPFFP_01694, FPCKPFFP_00544, FPCKPFFP_00148, FPCKPFFP_04094, FPCKPFFP_02776, FPCKPFFP_04473, FPCKPFFP_01713, FPCKPFFP_02887, FPCKPFFP_02870, FPCKPFFP_01051, FPCKPFFP_03757, FPCKPFFP_01659, FPCKPFFP_02351, FPCKPFFP_04311, FPCKPFFP_04292, FPCKPFFP_02855, FPCKPFFP_01108, FPCKPFFP_03783, FPCKPFFP_00925, FPCKPFFP_04032, FPCKPFFP_03010, FPCKPFFP_02429, FPCKPFFP_04476, FPCKPFFP_04113, FPCKPFFP_03391, FPCKPFFP_01500, FPCKPFFP_01054, FPCKPFFP_01676, FPCKPFFP_01055, FPCKPFFP_01053, FPCKPFFP_00462, FPCKPFFP_03076, FPCKPFFP_00636, FPCKPFFP_03635, FPCKPFFP_04352, FPCKPFFP_01675, GAP, FPCKPFFP_02098